# Lipopolysaccharide biosynthesis - Brachyspira pilosicoli B2904
KEGG pathway bpj00540
Organism: Brachyspira pilosicoli B2904 (Prokaryotes > Bacteria > Spirochaetota > Brachyspira)
Projected from a reference pathway through KEGG orthologs, so not all of it need apply to this organism.
Class: Metabolism > Glycan biosynthesis and metabolism

KDO2-lipid A biosynthesis, Raetz pathway, LpxL-LpxM type (module M00060, partly present):
(1) UDP-N-acetyl-alpha-D-glucosamine => UDP-3-O-(3-hydroxytetradecanoyl)-N-acetylglucosamine. (3R)-3-Hydroxytetradecanoyl-[acyl-carrier protein] + UDP-N-acetyl-alpha-D-glucosamine <=> Acyl-carrier protein + UDP-3-O-(3-hydroxytetradecanoyl)-N-acetylglucosamine (R04567, EC 2.3.1.129). Catalysed by UDP-N-acetylglucosamine acyltransferase: lpxA (B2904_orf2157).
(2) UDP-3-O-(3-hydroxytetradecanoyl)-N-acetylglucosamine => UDP-3-O-(3-hydroxytetradecanoyl)-D-glucosamine. UDP-3-O-(3-hydroxytetradecanoyl)-N-acetylglucosamine + H2O <=> UDP-3-O-(3-hydroxytetradecanoyl)-D-glucosamine + Acetate (R04587, EC 3.5.1.108). Catalysed by UDP-3-O-[3-hydroxymyristoyl] N-acetylglucosamine deacetylase: lpxC (B2904_orf731).
(3) UDP-3-O-(3-hydroxytetradecanoyl)-D-glucosamine => UDP-2,3-bis(3-hydroxytetradecanoyl)glucosamine. UDP-3-O-(3-hydroxytetradecanoyl)-D-glucosamine + (3R)-3-Hydroxytetradecanoyl-[acyl-carrier protein] <=> UDP-2,3-bis(3-hydroxytetradecanoyl)glucosamine + Acyl-carrier protein (R04550, EC 2.3.1.191). Catalysed by UDP-3-O-[3-hydroxymyristoyl] glucosamine N-acyltransferase: B2904_orf2385.
(4) UDP-2,3-bis(3-hydroxytetradecanoyl)glucosamine => Lipid X. Reaction R04549. No gene is listed for this step.
(5) UDP-2,3-bis(3-hydroxytetradecanoyl)glucosamine + Lipid X => Lipid A disaccharide. UDP-2,3-bis(3-hydroxytetradecanoyl)glucosamine + Lipid X <=> UDP + Lipid A disaccharide (R04606, EC 2.4.1.182). Catalysed by lipid-A-disaccharide synthase: B2904_orf2156.
(6) Lipid A disaccharide => 2,3,2'3'-Tetrakis(3-hydroxytetradecanoyl)-D-glucosaminyl-1,6-beta-D-glucosamine 1,4'-bisphosphate. Reaction R04657. No gene is listed for this step.
(7) 2,3,2'3'-Tetrakis(3-hydroxytetradecanoyl)-D-glucosaminyl-1,6-beta-D-glucosamine 1,4'-bisphosphate => 3-Deoxy-D-manno-octulosonyl-lipid IV(A). 2,3,2'3'-Tetrakis(3-hydroxytetradecanoyl)-D-glucosaminyl-1,6-beta-D-glucosamine 1,4'-bisphosphate + CMP-3-deoxy-D-manno-octulosonate <=> 3-Deoxy-D-manno-octulosonyl-lipid IV(A) + CMP (R04658, EC 2.4.99.12). Catalysed by 3-deoxy-D-manno-octulosonic-acid transferase: B2904_orf2059.
(8) 3-Deoxy-D-manno-octulosonyl-lipid IV(A) => KDO2-lipid IVA. 3-Deoxy-D-manno-octulosonyl-lipid IV(A) + CMP-3-deoxy-D-manno-octulosonate <=> KDO2-lipid IVA + CMP (R05074, EC 2.4.99.13). Catalysed by 3-deoxy-D-manno-octulosonic-acid transferase: B2904_orf2059.
(9) KDO2-lipid IVA => Lauroyl-KDO2-lipid IV(A). Dodecanoyl-[acyl-carrier protein] + KDO2-lipid IVA <=> Lauroyl-KDO2-lipid IV(A) + Acyl-carrier protein (R05146, EC 2.3.1.241). Catalysed by Kdo2-lipid IVA lauroyltransferase/acyltransferase: B2904_orf541.
(10) Lauroyl-KDO2-lipid IV(A) => KDO2-lipid A. Reaction R05075. No gene is listed for this step.

Further reactions:
Octadecanoyl-[acyl-carrier protein] + H. pylori KDO2-lipid IVA <=> Stearoyl-KDO2-lipid IVA + Acyl-carrier protein (R12193, EC 2.3.1.-). Catalysed by Kdo2-lipid IVA lauroyltransferase/acyltransferase: B2904_orf541.
3-Deoxy-D-manno-octulosonyl-lipid IV(A) + CMP-3-deoxy-D-manno-octulosonate <=> Di[3-deoxy-D-manno-octulosonyl]-lipid IV(A) + CMP (R06285, EC 2.4.99.13). Catalysed by 3-deoxy-D-manno-octulosonic-acid transferase: B2904_orf2059.

Other genes on the map:
B2904_orf1410: lipopolysaccharide heptosyltransferase II [K02843; EC 2.4.99.24]
B2904_orf2035: ADP-heptose-LPS-heptosyltransferase II [K02843; EC 2.4.99.24]
